# Pentose and glucuronate interconversions - Pseudoalteromonas sp. PS1M3
KEGG pathway psps00040
Organism: Pseudoalteromonas sp. PS1M3 (Prokaryotes > Bacteria > other Gammaproteobacteria > Pseudoalteromonas)
Projected from a reference pathway through KEGG orthologs, so not all of it need apply to this organism.
Only part of this genome's gene assignments is listed here.
Class: Metabolism > Carbohydrate metabolism

Reactions
- D-Glucose 1-phosphate => UDP-glucose. UTP + D-Glucose 1-phosphate <=> Diphosphate + UDP-glucose (R00289, EC 2.7.7.9). Catalysed by UTP--glucose-1-phosphate uridylyltransferase: galU_1 (PS1M3_04250), galU_2 (PS1M3_23530).
